One subsystem of Veillonella_atypica (ChildrenGutMicrobialGEMs), a genome-scale metabolic model of Veillonella atypica: 11 reactions.

- D-Glucosamine1-phosphate + Acetyl-CoA → H+ + CoA + N-Acetyl-D-glucosamine1-phosphate in the cytosol. Acetyl-CoA:D-glucosamine-1-phosphate N-acetyltransferase (EC 2.3.1.157), no gene assigned.
- N-Acetyl-D-glucosamine1-phosphate + UTP ⇌ PPi + UDP-N-acetylglucosamine in the cytosol. UTP:N-acetyl-alpha-D-glucosamine-1-phosphate uridylyltransferase (EC 2.7.7.23), no gene assigned.
- UDP-N-acetylglucosamine + Phosphoenolpyruvate ⇌ H+ + Phosphate + UDP-N-acetylglucosamine enolpyruvate in the cytosol. Phosphoenolpyruvate:UDP-N-acetyl-D-glucosamine (EC 2.5.1.7), no gene assigned.
- NADP + UDP-MurNAc ⇌ H+ + NADPH + UDP-N-acetylglucosamine enolpyruvate in the cytosol. UDP-N-acetylmuramate:NADP+ oxidoreductase (EC 1.1.1.158), no gene assigned.
- UDP-N-acetylglucosamine ⇌ UDP-N-acetyl-D-galactosamine in the cytosol. UDP-N-acetyl-D-glucosamine 4-epimerase (EC 5.1.3.2), no gene assigned.
- H2O + UDP-N-acetylglucosamine → UDP + N-Acetyl-D-mannosamine in the cytosol. UDP-N-acetyl-D-glucosamine 2-epimerase (EC 5.1.3.14), no gene assigned.
- H2O + Phosphoenolpyruvate + N-Acetyl-D-mannosamine → H+ + Phosphate + Neu5Ac in the cytosol. N-Acetylneuraminate pyruvate-lyase (pyruvate-phosphorylating) (EC 2.5.1.56), no gene assigned.
- CTP + Neu5Ac → PPi + CMP-N-acetylneuraminate in the cytosol. CTP:N-acylneuraminate cytidylyltransferase (EC 2.7.7.43), no gene assigned.
- UDP-N-acetylglucosamine ⇌ UDP-N-acetyl-D-mannosamine in the cytosol. UDP-N-acetyl-D-glucosamine 2-epimerase (EC 5.1.3.14), no gene assigned.
- D-Glucosamine1-phosphate ⇌ D-Glucosamine phosphate in the cytosol. D-Glucosamine 1-phosphate 1,6-phosphomutase (EC 5.4.2.10), no gene assigned.
- H2O + Chitobiose → 2 N-Acetyl-D-glucosamine in the cytosol. Hexosaminidase (EC 3.2.1.52), no gene assigned.

Subsystem: Amino sugar and nucleotide sugar metabolism